One subsystem of Path2Models BMID000000141835, a genome-scale metabolic model of Gallibacterium anatis (strain UMN179): 27 reactions and 32 genes.
The model assigns no subsystems; reactions are grouped by the KEGG pathway of their KEGG reaction, so a group may be only a fragment of its pathway. Arrows are two-way because the pipeline did not curate directions.

1. CDP-diacylglycerol:L-serine 3-phosphatidyltransferase, EC 2.7.8.8
   H(+) + CMP + 3-sn-phosphatidyl-L-serine <=> a CDP-diacylglycerol + L-serine  (intracellular)
   Genes: UMN179_01435 or MetaCyc_GHKG_1485_MONOMER
   KEGG R01800

2. CTP:phosphatidate cytidyltransferase, EC 2.7.7.41
   H(+) + diphosphate(3-) + a CDP-diacylglycerol <=> H(+) + a 1,2-diacylglycerol-3-phosphate + CTP(3-)  (intracellular)
   Genes: UMN179_01873 or MetaCyc_GHKG_1926_MONOMER
   KEGG R01799

3. acyl-CoA:1-acyl-sn-glycerol-3-phosphate 2-O-acyltransferase, EC 2.3.1.51
   a 1,2-diacylglycerol-3-phosphate + CoA <=> 1-acyl-sn-glycerol 3-phosphate + acyl-CoA  (intracellular)
   Genes: UMN179_00610 or MetaCyc_GHKG_629_MONOMER
   KEGG R02241

4. acyl-CoA:sn-glycerol-3-phosphate 1-O-acyltransferase, EC 2.3.1.15
   CoA + 1-acyl-sn-glycerol 3-phosphate <=> acyl-CoA + sn-glycerol 3-phosphate(2-)  (intracellular)
   Genes: UMN179_00764 or UMN179_00971 or UMN179_02311 or MetaCyc_GHKG_785_MONOMER or MetaCyc_GHKG_1001_MONOMER or MetaCyc_GHKG_2365_MONOMER
   KEGG R00851

5. sn-Glycero-3-phosphoethanolamine glycerophosphohydrolase, EC 3.1.4.2, 3.1.4.46
   H2O + sn-glycero-3-phosphoethanolamine zwitterion <=> H(+) + ethanolamine + sn-glycerol 3-phosphate(2-)  (intracellular)
   Genes: UMN179_01572
   KEGG R01470

6. L-1-phosphatidylethanolamine:L-serine phosphatidyltransferase, EC 2.7.8.29
   ethanolamine + 3-sn-phosphatidyl-L-serine <=> sn-glycero-3-phosphoethanolamine zwitterion + L-serine  (intracellular)
   Genes: UMN179_00968
   KEGG R07376

7. Phosphatidylethanolamine 2-acylhydrolase, EC 3.1.1.4
   H2O + sn-glycero-3-phosphoethanolamine zwitterion <=> H(+) + fatty acid anion + 1-acyl-sn-glycero-3-phosphoethanolamine  (intracellular)
   Genes: UMN179_01529 or MetaCyc_GHKG_1583_MONOMER
   KEGG R02053

8. Phosphatidylcholine 1-acylhydrolase, EC 3.1.1.32
   H(+) + 2-acylglycerophosphocholine + fatty acid anion <=> H(+) + a 1,2-diacyl-sn-glycero-3-phosphocholine + H2O  (intracellular)
   Genes: UMN179_01529
   KEGG R01314, R01316

9. Phosphatidylcholine 2-acylhydrolase, EC 3.1.1.4
   H(+) + fatty acid anion + 1-acylglycerophosphocholine <=> H(+) + a 1,2-diacyl-sn-glycero-3-phosphocholine + H2O  (intracellular)
   Genes: UMN179_01529 or MetaCyc_GHKG_1583_MONOMER
   KEGG R01313, R01315

10. Phosphatidylserine 1-acylhydrolase, EC 3.1.1.32
   H2O + 3-sn-phosphatidyl-L-serine <=> 2-acyl-sn-glycero-3-phosphoserine + fatty acid anion  (intracellular)
   Genes: UMN179_01529
   KEGG R04034

11. Phosphatidylethanolamine 1-acylhydrolase, EC 3.1.1.32
   H2O + sn-glycero-3-phosphoethanolamine zwitterion <=> H(+) + fatty acid anion + 2-acyl-sn-glycero-3-phosphoethanolamine  (intracellular)
   Genes: UMN179_01529
   KEGG R02054

12. 1-Acyl-sn-glycero-3-phosphoethanolamine aldehydohydrolase, EC 3.1.1.5
   H2O + 1-acyl-sn-glycero-3-phosphoethanolamine <=> H(+) + sn-glycero-3-phosphoethanolamine zwitterion + fatty acid anion  (intracellular)
   Genes: UMN179_01322
   KEGG R03416

13. L-2-Lysophosphatidylethanolamine aldehydohydrolase, EC 3.1.1.5
   H2O + 2-acyl-sn-glycero-3-phosphoethanolamine <=> sn-glycero-3-phosphoethanolamine zwitterion + fatty acid anion  (intracellular)
   Genes: UMN179_01322
   KEGG R03417

14. R02744, EC 3.1.1.5
   H2O + 2-acylglycerophosphocholine <=> H(+) + L-alpha-glycerophosphocholine + fatty acid anion  (intracellular)
   Genes: UMN179_01322 or MetaCyc_GHKG_1372_MONOMER
   KEGG R02744, R02747

15. 1-Acyl-sn-glycero-3-phosphocholine acylhydrolase, EC 3.1.1.4, 3.1.1.5
   H2O + 1-acylglycerophosphocholine <=> L-alpha-glycerophosphocholine + fatty acid anion  (intracellular)
   Genes: UMN179_01322
   KEGG R02746, R07291

16. sn-Glycero-3-phosphocholine glycerophosphohydrolase, EC 3.1.4.2, 3.1.4.46
   H2O + L-alpha-glycerophosphocholine <=> H(+) + sn-glycerol 3-phosphate(2-) + choline  (intracellular)
   Genes: UMN179_01572
   KEGG R01030

17. sn-Glycerol-3-phosphate:NAD+ 2-oxidoreductase, EC 1.1.1.261, 1.1.1.8, 1.1.1.94
   H(+) + NADH(2-) + glycerone phosphate <=> sn-glycerol 3-phosphate(2-) + NAD(+)  (intracellular)
   Genes: UMN179_00995 or MetaCyc_GHKG_1438_MONOMER
   KEGG R00842

18. sn-Glycerol-3-phosphate:NADP+ 2-oxidoreductase, EC 1.1.1.261, 1.1.1.94
   H(+) + NADPH + glycerone phosphate <=> NADP(+) + sn-glycerol 3-phosphate(2-)  (intracellular)
   Genes: UMN179_00995 or MetaCyc_GHKG_1438_MONOMER
   KEGG R00844

19. sn-Glycerol-3-phosphate:(acceptor) 2-oxidoreductase, EC 1.1.5.3, 1.1.99.5
   H(+) + sn-glycerol 3-phosphate(2-) + FAD <=> H(+) + FADH2 + glycerone phosphate  (intracellular)
   Genes: UMN179_01388 or UMN179_01389 or UMN179_01390
   KEGG R00848

20. Phosphatidylglycerophosphate phosphohydrolase, EC 3.1.3.27
   H2O + 3-(3-sn-phosphatidyl)-sn-glycerol 1-phosphate <=> sn-glycerol 3-phosphate(2-) + phosphate  (intracellular)
   Genes: UMN179_00133 or MetaCyc_GHKG_133_MONOMER
   KEGG R02029

21. CDP-diacylglycerol:sn-glycerol-3-phosphate 3-phosphatidyltransferase, EC 2.7.8.5
   H(+) + CMP + 3-(3-sn-phosphatidyl)-sn-glycerol 1-phosphate <=> a CDP-diacylglycerol + sn-glycerol 3-phosphate(2-)  (intracellular)
   Genes: UMN179_00659 or MetaCyc_GHKG_680_MONOMER
   KEGG R01801

22. CDP-diacylglycerol:phosphatidylglycerol 3-phosphatidyltransferase, EC 2.7.8.-, 2.7.8.5
   H(+) + CMP + a cardiolipin <=> a CDP-diacylglycerol + sn-glycerol 3-phosphate(2-)  (intracellular)
   Genes: UMN179_02314 or MetaCyc_GHKG_2368_MONOMER
   KEGG R02030

23. R07390, EC 2.7.8.-
   alditol + a cardiolipin <=> 2 sn-glycerol 3-phosphate(2-)  (intracellular)
   Genes: UMN179_02314 or MetaCyc_GHKG_2368_MONOMER
   KEGG R07390

24. Phsophatidyl-L-serine carboxy-lyase, EC 4.1.1.65
   H(+) + 3-sn-phosphatidyl-L-serine <=> CO(2) + sn-glycero-3-phosphoethanolamine zwitterion  (intracellular)
   Genes: UMN179_00968 or MetaCyc_GHKG_998_MONOMER
   KEGG R02055

25. ATP:1,2-diacylglycerol 3-phosphotransferase, EC 2.7.1.107
   H(+) + a 1,2-diacylglycerol-3-phosphate + ADP <=> ATP + 1,2-diacyl-sn-glycerol  (intracellular)
   Genes: UMN179_01339 or MetaCyc_GHKG_1389_MONOMER
   KEGG R02240

26. 1,2-diacyl-sn-glycerol 3-phosphate phosphohydrolase, EC 3.1.3.4, 3.1.3.81
   1,2-diacyl-sn-glycerol + phosphate <=> a 1,2-diacylglycerol-3-phosphate + H2O  (intracellular)
   Genes: UMN179_01339
   KEGG R02239

27. CTP:1,2-diacyl-sn-glycerol 3-phosphotransferase, EC 2.7.1.174
   H(+) + a 1,2-diacylglycerol-3-phosphate + CDP <=> 1,2-diacyl-sn-glycerol + CTP(3-)  (intracellular)
   Genes: UMN179_01339
   KEGG R09944

Genes: UMN179_01435, MetaCyc_GHKG_1485_MONOMER, UMN179_00610, MetaCyc_GHKG_629_MONOMER, UMN179_00764, UMN179_00971, UMN179_02311, MetaCyc_GHKG_785_MONOMER, MetaCyc_GHKG_1001_MONOMER, MetaCyc_GHKG_2365_MONOMER, UMN179_01339, MetaCyc_GHKG_1389_MONOMER, UMN179_01529, MetaCyc_GHKG_1583_MONOMER, UMN179_01572, UMN179_00995, MetaCyc_GHKG_1438_MONOMER, UMN179_01388, UMN179_01389, UMN179_01390, UMN179_00133, MetaCyc_GHKG_133_MONOMER, UMN179_01322, UMN179_01873, MetaCyc_GHKG_1926_MONOMER, MetaCyc_GHKG_1372_MONOMER, UMN179_00968, MetaCyc_GHKG_998_MONOMER, UMN179_00659, MetaCyc_GHKG_680_MONOMER, UMN179_02314, MetaCyc_GHKG_2368_MONOMER

Subsystem: Glycerophospholipid metabolism